A KEGG organism pathway
Organism: Halomonas sp. FeN2 (Prokaryotes > Bacteria > other Gammaproteobacteria > Halomonas)
Genes are placed on KEGG's reference pathway by orthology. The organism may not use every step.
Only part of this genome's gene assignments is listed here.

## Genes
  xth (KF947_11320): (GenBank) exodeoxyribonuclease III [K01142; EC 3.1.11.2]
  xthA (KF947_20410): (GenBank) exodeoxyribonuclease III [K01142; EC 3.1.11.2]
  nfo (KF947_20935): (GenBank) deoxyribonuclease IV [K01151; EC 3.1.21.2]
  KF947_08010: DNA-3-methyladenine glycosylase I [K01246; EC 3.2.2.20]
  KF947_11230: DNA-3-methyladenine glycosylase 2 family protein [K01247; EC 3.2.2.21]
  ligB (KF947_11870): (GenBank) NAD-dependent DNA ligase LigB [K01972; EC 6.5.1.2]
  ligA (KF947_15430): (GenBank) NAD-dependent DNA ligase LigA [K01972; EC 6.5.1.2]
  polA (KF947_06840): (GenBank) DNA polymerase I [K02335; EC 2.7.7.7]
  mutY (KF947_06890): (GenBank) A/G-specific adenine glycosylase [K03575; EC 3.2.2.31]
  ung (KF947_21800): (GenBank) uracil-DNA glycosylase [K03648; EC 3.2.2.27]
  nei (KF947_00975): (GenBank) endonuclease VIII [K05522; EC 3.2.2.-, 4.2.99.18]
  mutM (KF947_14225): (GenBank) bifunctional DNA-formamidopyrimidine glycosylase/DNA-(apurinic or apyrimidinic site) lyase [K10563; EC 3.2.2.23, 4.2.99.18]
  nth (KF947_01625): (GenBank) endonuclease III [K10773; EC 3.2.2.-, 4.2.99.18]

This pathway is Base excision repair - Halomonas sp. FeN2.
KEGG pathway hafn03410
Class: Genetic Information Processing > Replication and repair
